EMBL GEMs Clostridium beijerinckii NCIMB 14988: Starch and sucrose metabolism
Organism: Clostridium beijerinckii NCIMB 14988
5 reactions and 6 genes.
The model file names no subsystems; reactions are grouped by the subsystem or pathway that their identifiers have in BiGG, VMH, KEGG or MetaCyc, so a group may be only a fragment of its pathway.

1. Beta-glucosidase (BGLA), EC 3.2.1.74
   H2O + Cellobiose → 2 D-Glucose  (cytosol)
   Genes: WP_041895513.1 or WP_041899129.1

2. Beta-glucoside kinase (BGLK)
   ATP + H2O + Cellobiose → ADP + D-Glucose 6-phosphate + D-Glucose + H+  (cytosol)
   Genes: WP_041900076.1

3. Beta-fructofuranosidase (FFSD1r)
   H2O + Alpha,alpha'-Trehalose 6-phosphate → D-Fructose + D-Glucose 6-phosphate  (cytosol)
   Genes: WP_041900248.1

4. Maltose 6  phosphate glucosidase (MAL6PG), EC 3.2.1.122
   H2O + Maltose 6'-phosphate → D-Glucose 6-phosphate + D-Glucose  (cytosol)
   Genes: WP_041900248.1

5. Alpha glucosidase (MALT), EC 3.2.1.20
   H2O + Maltose → 2 D-Glucose  (cytosol)
   Genes: WP_041893547.1 or WP_041894257.1

Genes: WP_041895513.1, WP_041899129.1, WP_041900076.1, WP_041900248.1, WP_041893547.1, WP_041894257.1